Taurine and hypotaurine metabolism in Helicobacter pylori (strain 908)
Subsystem of Path2Models BMID000000142640, a genome-scale metabolic model of Helicobacter pylori (strain 908). It holds 5 reactions and 6 genes.
The model assigns no subsystems; reactions are grouped by the KEGG pathway of their KEGG reaction, so a group may be only a fragment of its pathway. Arrows are two-way because the pipeline did not curate directions.

- H2O + L-alanine zwitterion + NAD(+) <=> H(+) + NADH(2-) + NH4(+) + pyruvate in the intracellular. L-Alanine:NAD+ oxidoreductase (deaminating) (EC 1.4.1.1), encoded by hp908_1530.
- H2O + NAD(+) + L-glutamate <=> H(+) + NADH(2-) + NH4(+) + 2-oxoglutarate in the intracellular. L-glutamate:NAD+ oxidoreductase (deaminating) (EC 1.4.1.2, 1.4.1.3, 1.4.1.4), encoded by hp908_1066 or hp908_0683.
- CoA + acetyl phosphate(2-) <=> acetyl-CoA(4-) + phosphate in the intracellular. acetyl-CoA:phosphate acetyltransferase (EC 2.3.1.8), encoded by hp908_0918.
- taurine + (5-L-Glutamyl)-peptide <=> a peptide + 5-Glutamyl-taurine in the intracellular. (5-L-glutamyl)-peptide:taurine 5-glutamyltransferase (EC 2.3.2.2), encoded by hp908_1114.
- acetyl phosphate(2-) + ADP <=> acetate + ATP in the intracellular. ATP:acetate phosphotransferase (EC 2.7.2.1, 2.7.2.15), encoded by hp908_0917.